Cardiolipin Biosynthesis CL(10:0/11:0/i-16:0/24:0) (SMP0176343, PW178035)

Organism: Homo sapiens
Category: Metabolite Pathway / Metabolic

Summary
Cardiolipin (CL) is an important component of the inner mitochondrial membrane where it constitutes about 20% of the total lipid composition. It is essential for the optimal function of numerous enzymes that are involved in mitochondrial energy metabolism (Wikipedia). Cardiolipin biosynthesis occurs mainly in the mitochondria, but there also exists an alternative synthesis route for CDP-diacylglycerol that takes place in the endoplasmic reticulum. This second route may supplement this pathway. All membrane-localized enzymes are coloured dark green in the image. First, dihydroxyacetone phosphate (or glycerone phosphate) from glycolysis is used by the cytosolic enzyme glycerol-3-phosphate dehydrogenase [NAD(+)] to synthesize sn-glycerol 3-phosphate. Second, the mitochondrial outer membrane enzyme glycerol-3-phosphate acyltransferase esterifies an acyl-group to the sn-1 position of sn-glycerol 3-phosphate to form 1-acyl-sn-glycerol 3-phosphate (lysophosphatidic acid or LPA). Third, the enzyme 1-acyl-sn-glycerol-3-phosphate acyltransferase converts LPA into phosphatidic acid (PA or 1,2-diacyl-sn-glycerol 3-phosphate) by esterifying an acyl-group to the sn-2 position of the glycerol backbone. PA is then transferred to the inner mitochondrial membrane to continue cardiolipin synthesis. Fourth, magnesium-dependent phosphatidate cytidylyltransferase catalyzes the conversion of PA into CDP-diacylglycerol. Fifth, CDP-diacylglycerol--glycerol-3-phosphate 3-phosphatidyltransferase synthesizes phosphatidylglycerophosphate (PGP). Sixth, phosphatidylglycerophosphatase and protein-tyrosine phosphatase dephosphorylates PGP to form phosphatidylglycerol (PG). Last, cardiolipin synthase catalyzes the synthesis of cardiolipin by transferring a phosphatidyl group from a second CDP-diacylglycerol to PG. It requires a divalent metal cation cofactor.

References
PMID 16678169, PMID 21173190, PMID 22409430, PMID 16460752, PMID 24549054, PMID 7772607, PMID 14702039, PMID 17974005